Lactobacillus_delbrueckii_subsp_bulgaricus_ATCC_BAA_365 (opencobra/cobratoolbox): Pentose phosphate pathway
Organism: Lactobacillus delbrueckii
12 reactions and 13 genes.

1. Deoxyribokinase, EC 2.7.1.15
   ATP + 2-deoxy-D-ribose -> 2-deoxy-D-ribose 5-phosphate(2-) + ADP + H+  (cytosol)
   Genes: 321956.5.peg.416

2. beta-D-Glucose-6-phosphateNADP+ 1-oxoreductase, EC 1.1.1.363, 1.1.1.49
   beta-D-glucose 6-phosphate + NADP+ <-> 6-phospho-D-glucono-1,5-lactone + H+ + NADPH  (cytosol)
   Genes: 321956.5.peg.1287

3. Glucose 6-Phosphate Dehydrogenase, EC 1.1.1.363, 1.1.1.49
   D-Glucose 6-phosphate + NADP+ <-> 6-phospho-D-glucono-1,5-lactone + H+ + NADPH  (cytosol)
   Genes: 321956.5.peg.1287

4. 6-Phosphogluconolactonase, EC 3.1.1.31
   6-phospho-D-glucono-1,5-lactone + H2O -> 6-Phospho-D-gluconate + H+  (cytosol)
   Genes: 321956.5.peg.467

5. Phosphogluconate Dehydrogenase, EC 1.1.1.351, 1.1.1.44
   6-Phospho-D-gluconate + NADP+ -> CO2 + NADPH + D-ribulose 5-phosphate(2-)  (cytosol)
   Genes: 321956.5.peg.1714

6. Ribulose 5-Phosphate 3-Epimerase, EC 5.1.3.1
   D-ribulose 5-phosphate(2-) <-> D-xylulose 5-phosphate(2-)  (cytosol)
   Genes: 321956.5.peg.417

7. D-Xylulose 5-phosphate D-glyceraldehyde-3-phosphate-lyase
   phosphate + D-xylulose 5-phosphate(2-) -> Acetyl phosphate + Glyceraldehyde 3-phosphate + H2O  (cytosol)
   Genes: 321956.5.peg.421

8. Ribose-5-Phosphate Isomerase, EC 5.3.1.6
   alpha-D-Ribose 5-phosphate <-> D-ribulose 5-phosphate(2-)  (cytosol)
   Genes: 321956.7.peg.1504 or 321956.5.peg.418

9. ATPSedoheptulose 7-phosphate 1-phosphotransferase, EC 2.7.1, 2.7.1.11
   ATP + Sedoheptulose 7-phosphate -> ADP + H+ + Sedoheptulose 1,7-bisphosphate  (cytosol)
   Genes: 321956.5.peg.1412 or 321956.5.peg.677

10. Sedoheptulose 1,7-bisphosphate D-glyceraldehyde-3-phosphate-lyase, EC 4.1.2, 4.1.2.13
   Sedoheptulose 1,7-bisphosphate <-> Dihydroxyacetone phosphate + D-Erythrose 4-phosphate  (cytosol)
   Genes: 321956.5.peg.1246

11. Ribokinase, EC 2.7.1.15
   ATP + D-ribose -> ADP + H+ + alpha-D-Ribose 5-phosphate  (cytosol)
   Genes: 321956.5.peg.416

12. Phosphoribosylpyrophosphate Synthetase, EC 2.7.6.1
   ATP + alpha-D-Ribose 5-phosphate <-> AMP + H+ + 5-Phospho-alpha-D-ribose 1-diphosphate  (cytosol)
   Genes: 321956.5.peg.139 or 321956.5.peg.271